One subsystem of Path2Models BMID000000140210, a genome-scale metabolic model of Streptomyces scabies (strain 87.22): 22 reactions and 34 genes.
The model assigns no subsystems; reactions are grouped by the KEGG pathway of their KEGG reaction, so a group may be only a fragment of its pathway. Arrows are two-way because the pipeline did not curate directions.

- H(+) + (6R)-5,10-methylenetetrahydrofolate + dUMP + NADPH <-> dTMP + NADP(+) + (6S)-5,6,7,8-tetrahydrofolate in the intracellular. 5,10-methylenetetrahydrofolate,NADPH:dUMP C-methyltransferase (EC 2.1.1.148), encoded by SCAB_25201.
- (6R)-5,10-methylenetetrahydrofolate + dUMP <-> dTMP + dihydrofolate(2-) in the intracellular. 5,10-Methylenetetrahydrofolate:dUMP C-methyltransferase (EC 2.1.1.45), no gene assigned.
- H(+) + dihydrofolate(2-) + NADPH <-> NADP(+) + (6S)-5,6,7,8-tetrahydrofolate in the intracellular. 5,6,7,8-tetrahydrofolate:NADP+ oxidoreductase (EC 1.5.1.3), no gene assigned.
- H(+) + (6R)-5,10-methylenetetrahydrofolate + NADPH <-> 5-methyltetrahydrofolate(2-) + NADP(+) in the intracellular. 5-methyltetrahydrofolate:NADP+ oxidoreductase (EC 1.5.1.20, 1.7.99.5), encoded by SCAB_67791 or SCAB_7021.
- L-methionine zwitterion + (6S)-5,6,7,8-tetrahydrofolate <-> homocysteine zwitterion + 5-methyltetrahydrofolate(2-) in the intracellular. 5-Methyltetrahydrofolate:L-homocysteine S-methyltransferase (EC 2.1.1.13, 2.1.1.14), encoded by SCAB_73321 or SCAB_19601 or MetaCyc_GJ76_7181_MONOMER.
- H(+) + NADH(2-) + (6R)-5,10-methylenetetrahydrofolate <-> 5-methyltetrahydrofolate(2-) + NAD(+) in the intracellular. 5-methyltetrahydrofolate:NAD+ oxidoreductase (EC 1.5.1.20), encoded by SCAB_67791 or SCAB_7021 or MetaCyc_GJ76_6636_MONOMER.
- 2 H(+) + 2 reduced ferredoxin + (6R)-5,10-methylenetetrahydrofolate <-> 2 oxidized ferredoxin + 5-methyltetrahydrofolate(2-) in the intracellular. 5-methyltetrahydrofolate:ferredoxin oxidoreductase (EC 1.5.7.1), encoded by SCAB_67791 or SCAB_7021 or MetaCyc_GJ76_6636_MONOMER.
- H(+) + 5-methyltetrahydrofolate(2-) + dimethyl sulfide <-> trimethylsulfonium + (6S)-5,6,7,8-tetrahydrofolate in the intracellular. Trimethylsulfonium:tetrahydrofolate N-methyltransferase (EC 2.1.1.19), no gene assigned.
- H(+) + N(2)-formyl-N(1)-(5-phospho-D-ribosyl)glycinamide(2-) + (6S)-5,6,7,8-tetrahydrofolate <-> 10-formyltetrahydrofolate(2-) + N(1)-(5-phospho-D-ribosyl)glycinamide(1-) in the intracellular. 10-Formyltetrahydrofolate:5'-phosphoribosylglycinamide formyltransferase (EC 2.1.2.2), encoded by SCAB_35751 or SCAB_35741 or MetaCyc_GJ76_3462_MONOMER.
- 10-formyltetrahydrofolate(2-) + 5-amino-1-(5-phospho-D-ribosyl)imidazole-4-carboxamide(2-) <-> 5-formamido-1-(5-phospho-D-ribosyl)imidazole-4-carboxamide(2-) + (6S)-5,6,7,8-tetrahydrofolate in the intracellular. 10-Formyltetrahydrofolate:5'-phosphoribosyl-5-amino-4-imidazolecarboxamide formyltransferase (EC 2.1.2.3), encoded by SCAB_35741 or SCAB_35751 or MetaCyc_GJ76_3461_MONOMER.
- (6R)-5,10-methylenetetrahydrofolate + H2O + glycine <-> L-serine + (6S)-5,6,7,8-tetrahydrofolate in the intracellular. 5,10-Methylenetetrahydrofolate:glycine hydroxymethyltransferase (EC 2.1.2.1), encoded by SCAB_27491 or SCAB_28851 or SCAB_35641 or SCAB_6851 or SCAB_27461 or MetaCyc_GJ76_373_MONOMER or MetaCyc_GJ76_648_MONOMER or MetaCyc_GJ76_2644_MONOMER or MetaCyc_GJ76_2777_MONOMER or MetaCyc_GJ76_3451_MONOMER or MetaCyc_GJ76_3844_MONOMER.
- NH4(+) + dihydrolipoylprotein + (6R)-5,10-methylenetetrahydrofolate <-> (6S)-5,6,7,8-tetrahydrofolate + S(8)-aminomethyldihydrolipoylprotein in the intracellular. S-aminomethyldihydrolipoylprotein:(6S)-tetrahydrofolate aminomethyltransferase (ammonia-forming) (EC 2.1.2.10), encoded by SCAB_27461 or SCAB_27491 or SCAB_28851 or SCAB_35641 or SCAB_6851.
- H2O + 10-formyltetrahydrofolate(2-) <-> H(+) + formate + (6S)-5,6,7,8-tetrahydrofolate in the intracellular. 10-Formyltetrahydrofolate amidohydrolase (EC 3.5.1.10), encoded by SCAB_51501 or SCAB_7011 or MetaCyc_GJ76_664_MONOMER or MetaCyc_GJ76_5022_MONOMER.
- ATP + formate + (6S)-5,6,7,8-tetrahydrofolate <-> 10-formyltetrahydrofolate(2-) + ADP + phosphate in the intracellular. Formate:tetrahydrofolate ligase (ADP-forming) (EC 3.5.4.9, 6.3.4.3), encoded by SCAB_35741 or SCAB_35751 or MetaCyc_GJ76_3458_MONOMER.
- H2O + (6R)-5,10-methenyltetrahydrofolate <-> H(+) + 10-formyltetrahydrofolate(2-) in the intracellular. 5,10-Methenyltetrahydrofolate 5-hydrolase (decyclizing) (EC 3.5.4.9, 6.3.4.3), encoded by SCAB_35711 or SCAB_6951 or MetaCyc_GJ76_658_MONOMER or MetaCyc_GJ76_3458_MONOMER.
- (6S)-5,6,7,8-tetrahydrofolate + N-formylmethionyl-tRNA(fMet) <-> 10-formyltetrahydrofolate(2-) + Met-tRNA(Met) in the intracellular. 10-Formyltetrahydrofolate:L-methionyl-tRNA N-formyltransferase (EC 2.1.2.9), encoded by SCAB_75341 or SCAB_85511.
- H2O + N(1)-(5-phospho-D-ribosyl)glycinamide(1-) + (6R)-5,10-methenyltetrahydrofolate <-> 2 H(+) + N(2)-formyl-N(1)-(5-phospho-D-ribosyl)glycinamide(2-) + (6S)-5,6,7,8-tetrahydrofolate in the intracellular. R04326 (EC 2.1.2.2), encoded by SCAB_35751.
- D-alanine zwitterion + (6R)-5,10-methylenetetrahydrofolate + H2O <-> 2-methylserine zwitterion + (6S)-5,6,7,8-tetrahydrofolate in the intracellular. 5,10-Methylenetetrahydrofolate:D-alanine 2-hydroxymethyltransferase (EC 2.1.2.7), encoded by SCAB_27461 or SCAB_27491 or SCAB_28851 or SCAB_35641 or SCAB_6851.
- (6R)-5,10-methylenetetrahydrofolate + NAD(+) <-> NADH(2-) + (6R)-5,10-methenyltetrahydrofolate in the intracellular. 5,10-methylenetetrahydrofolate:NAD+ oxidoreductase (EC 1.5.1.15, 1.5.1.5), encoded by SCAB_35711 or SCAB_6951 or MetaCyc_GJ76_658_MONOMER.
- (6R)-5,10-methylenetetrahydrofolate + NADP(+) <-> (6R)-5,10-methenyltetrahydrofolate + NADPH in the intracellular. 5,10-methylenetetrahydrofolate:NADP+ oxidoreductase (EC 1.5.1.5), encoded by SCAB_35711 or SCAB_6951 or MetaCyc_GJ76_658_MONOMER or MetaCyc_GJ76_3458_MONOMER.
- H(+) + ATP + 5-Formyltetrahydrofolate <-> H(+) + (6R)-5,10-methenyltetrahydrofolate + ADP + phosphate in the intracellular. 5-Formyltetrahydrofolate cyclo-ligase (ADP-forming) (EC 6.3.3.2), encoded by SCAB_29181 or SCAB_53121.
- H2O + (6R)-5,10-methenyltetrahydrofolate <-> H(+) + 5-Formyltetrahydrofolate in the intracellular. S-Aminomethyldihydrolipoylprotein:(6S)-tetrahydrofolate aminomethyltransferase (ammonia-forming) (EC 2.1.2.10), encoded by SCAB_27461.

Subsystem: One carbon pool by folate